# Pentose and glucuronate interconversions - Streptococcus pneumoniae CGSP14 (serotype 14)
KEGG pathway spw00040
Organism: Streptococcus pneumoniae CGSP14 (serotype 14) (Prokaryotes > Bacteria > Bacilli > Streptococcus)
The steps and any description are KEGG's general ones. This genome's genes are matched to them by orthology.
Class: Metabolism > Carbohydrate metabolism

[Reactions]
* UDP-glucose <=> UDP-glucuronate. UDP-glucose + H2O + 2 NAD+ <=> UDP-glucuronate + 2 NADH + 2 H+ (R00286, EC 1.1.1.22). Catalysed by UDPglucose 6-dehydrogenase: ugd (SPCG_0142).
* D-Glucose 1-phosphate => UDP-glucose. UTP + D-Glucose 1-phosphate <=> Diphosphate + UDP-glucose (R00289, EC 2.7.7.9). Catalysed by UTP--glucose-1-phosphate uridylyltransferase: galU (SPCG_2058).
* 3-Dehydro-L-gulonate 6-phosphate => L-Xylulose 5-phosphate. 3-Dehydro-L-gulonate 6-phosphate + H+ <=> L-Xylulose 5-phosphate + CO2 (R07125, EC 4.1.1.85). Catalysed by 3-dehydro-L-gulonate-6-phosphate decarboxylase: sgh (SPCG_2001).
* L-Xylulose <=> L-Xylulose 1-phosphate. ATP + L-Xylulose <=> ADP + L-Xylulose 1-phosphate (R01902, EC 2.7.1.5). Catalysed by rhamnulokinase: fucK (SPCG_2135).
* D-Ribulose 5-phosphate <=> D-Xylulose 5-phosphate (R01529, EC 5.1.3.1). Catalysed by ribulose-phosphate 3-epimerase: rpe (SPCG_1946).
* D-Ribitol 5-phosphate <=> D-Ribulose 5-phosphate. D-Ribitol 5-phosphate + NADP+ <=> D-Ribulose 5-phosphate + NADPH + H+ (R01525, EC 1.1.1.405). Catalysed by ribitol-5-phosphate 2-dehydrogenase (NADP+): SPCG_1234.
* D-Arabinose <=> D-Ribulose (R01577, EC 5.3.1.3). Catalysed by L-fucose/D-arabinose isomerase: fucI (SPCG_2126).
* D-Ribulose 1-phosphate <=> Glycerone phosphate + Glycolaldehyde (R12696, EC 4.1.2.17). Catalysed by L-fuculose-phosphate aldolase: fucA (SPCG_2127).
* L-Ribulose 5-phosphate <=> L-Xylulose 5-phosphate (R03244, EC 5.1.3.22). Catalysed by L-ribulose-5-phosphate 3-epimerase: SPCG_1999, SPCG_2000.
* L-Ribulose 5-phosphate <=> D-Xylulose 5-phosphate (R05850, EC 5.1.3.4). Catalysed by L-ribulose-5-phosphate 4-epimerase: araD (SPCG_1998).
* D-Ribitol 5-phosphate <=> CDP-ribitol. CTP + D-Ribitol 5-phosphate <=> Diphosphate + CDP-ribitol (R02921, EC 2.7.7.40). Catalysed by D-ribitol-5-phosphate cytidylyltransferase: ispD (SPCG_1235).

[Compounds on the reference map, across all species]
Pyruvate; 2-Oxoglutarate; UDP-glucose; D-Glucose 1-phosphate; Glycerone phosphate; Glycerol; UDP-glucuronate; D-Xylose; D-Glucuronate; D-Ribulose 5-phosphate; 2-Dehydro-3-deoxy-D-gluconate; D-Arabinose; D-Xylulose 5-phosphate; L-Arabinose; Glycolaldehyde; D-Ribulose; D-Xylulose; L-Xylulose; D-Galacturonate; Xylitol; 2,5-Dioxopentanoate; Pectate; Ribitol; D-Lyxose; D-Xylonate; L-Ribulose; D-Mannonate; L-Arabitol; D-Tagaturonate; 3-Dehydro-L-gulonate; Pectin; CDP-ribitol; L-Gulonate; D-Altronate; D-Fructuronate; D-Ribitol 5-phosphate; L-Ribulose 5-phosphate; L-Lyxose; D-Arabitol; D-Xylonolactone; Digalacturonate; L-Glyceraldehyde; D-Xylono-1,4-lactone; beta-D-Glucuronoside; L-Xylulose 5-phosphate; 2-Dehydro-3-deoxy-D-xylonate; 5-Dehydro-4-deoxy-D-glucuronate; (4S)-4,6-Dihydroxy-2,5-dioxohexanoate; (4R,5S)-4,5,6-Trihydroxy-2,3-dioxohexanoate; D-Glucuronate 1-phosphate; L-Xylonate; L-Lyxonate; 4-(4-Deoxy-alpha-D-gluc-4-enuronosyl)-D-galacturonate; L-Xylulose 1-phosphate; 3-Dehydro-L-gulonate 6-phosphate; L-Galactonate; 2-Dehydro-3-deoxy-L-galactonate; D-Ribulose 1-phosphate; 4-Deoxy-L-threo-hex-4-enopyranuronate

[Related pathways]
* Glycolysis / Gluconeogenesis; Citrate cycle (TCA cycle); Pentose phosphate pathway; Galactose metabolism; Ascorbate and aldarate metabolism; Starch and sucrose metabolism; Amino sugar and nucleotide sugar metabolism; Glycerolipid metabolism; Inositol phosphate metabolism; Riboflavin metabolism
